One subsystem of Path2Models BMID000000141742, a genome-scale metabolic model of Escherichia coli O157:H7 (strain EC4115 / EHEC): 7 reactions and 9 genes.
The model assigns no subsystems; reactions are grouped by the KEGG pathway of their KEGG reaction, so a group may be only a fragment of its pathway. Arrows are two-way because the pipeline did not curate directions.

1. (S)-3-Hydroxybutanoyl-CoA hydro-lyase, EC 4.2.1.-, 4.2.1.116, 4.2.1.17, 4.2.1.55
   H2O + crotonoyl-CoA(4-) <=> (S)-3-hydroxybutanoyl-CoA(4-)  (intracellular)
   Genes: ECH74115_3484 or ECH74115_5285
   KEGG R03026

2. (S)-3-Hydroxybutanoyl-CoA:NAD+ oxidoreductase, EC 1.1.1.157, 1.1.1.211, 1.1.1.35
   H(+) + NADH(2-) + acetoacetyl-CoA(4-) <=> (S)-3-hydroxybutanoyl-CoA(4-) + NAD(+)  (intracellular)
   Genes: ECH74115_3484 or ECH74115_5285
   KEGG R01975

3. 2-oxoadipate dehydrogenase complex, EC 1.2.1.52, 1.2.4.2, 1.8.1.4, 2.3.1.61
   CoA + 2-oxoadipate(2-) + NAD(+) <=> NADH(2-) + CO(2) + glutaryl-CoA(5-)  (intracellular)
   Genes: ECH74115_0818
   KEGG R01933

4. Acetyl-CoA:acetyl-CoA C-acetyltransferase, EC 2.3.1.16, 2.3.1.9
   CoA + acetoacetyl-CoA(4-) <=> 2 acetyl-CoA(4-)  (intracellular)
   Genes: ECH74115_4113
   KEGG R00238

5. R02670, EC 1.11.1.21, 1.11.1.6
   2 H(+) + 2 hydrogen peroxide + 2 superoxide + Cinnavalininate <=> 2 3-hydroxyanthranilate + 4 dioxygen  (intracellular)
   Genes: ECH74115_2450 or ECH74115_5403 or ECH74115_B0099
   KEGG R02670

6. L-tryptophan indole-lyase (deaminating; pyruvate-forming), EC 4.1.99.1
   H2O + L-tryptophan zwitterion <=> NH4(+) + pyruvate + indole  (intracellular)
   Genes: ECH74115_5139 or MetaCyc_GHOB_5120_MONOMER
   KEGG R00673

7. R04293
   H2O + quinolinate(2-) <=> cis,cis-2-amino-3-(3-oxoprop-1-enyl)but-2-enedioate  (intracellular)
   KEGG R04293

Genes: ECH74115_3484, ECH74115_5285, ECH74115_4113, ECH74115_2450, ECH74115_5403, ECH74115_B0099, ECH74115_0818, ECH74115_5139, MetaCyc_GHOB_5120_MONOMER

Subsystem: Tryptophan metabolism